One subsystem of Gut microbiome atlas model msp_0340, a genome-scale metabolic model of [Clostridium] leptum (metagenomic species pangenome msp_0340): 4 reactions.
The model file names no subsystems; reactions are grouped by the subsystem or pathway that their identifiers have in BiGG, VMH, KEGG or MetaCyc, so a group may be only a fragment of its pathway.

- L-Lysine + H+ => CO2 + Cadaverine in the cytosol. L-Lysine carboxy-lyase (EC 4.1.1.18), no gene assigned.
- NADH + H+ + Crotonyl-CoA => NAD + Butyryl-CoA in the cytosol. Butanoyl-CoA:(acceptor) 2,3-oxidoreductase (EC 1.3.1.44, 1.3.99.2), no gene assigned.
- Butyryl-CoA + Acetoacetate <=> Butyrate + Acetoacetyl-CoA in the cytosol. Butanoyl-CoA:acetoacetate CoA-transferase (EC 2.8.3.9), no gene assigned.
- Glycine + 4-Trimethylammoniobutanal <=> 3-Hydroxy-N6,N6,N6-trimethyl-L-lysine in the cytosol. 5,10-Methylenetetrahydrofolate:glycine hydroxymethyltransferase (EC 2.1.2.1, 4.1.2.-), no gene assigned.

Subsystem: Lysine degradation